One subsystem of KBase model GCF_000186265.1, a genome-scale metabolic model of Cellulophaga algicola DSM 14237: 19 reactions and 25 genes.
The model file names no subsystems; reactions are grouped by the subsystem or pathway that their identifiers have in BiGG, VMH, KEGG or MetaCyc, so a group may be only a fragment of its pathway.

- ATP + L-Aspartate <=> ADP + 4-Phospho-L-aspartate in the cytosol. ATP:L-aspartate 4-phosphotransferase (EC 2.7.2.4), encoded by CELAL_RS10745 and CELAL_RS09340 and CELAL_RS14600.
- NADPH + H+ + 4-Phospho-L-aspartate => NADP + Phosphate + L-Aspartate4-semialdehyde in the cytosol. L-Aspartate-4-semialdehyde:NADP+ oxidoreductase (phosphorylating) (EC 1.2.1.11), encoded by CELAL_RS06575.
- NAD + L-Homoserine <=> NADH + H+ + L-Aspartate4-semialdehyde in the cytosol. L-Homoserine:NAD+ oxidoreductase (EC 1.1.1.3), encoded by CELAL_RS10745 and CELAL_RS14600.
- NADP + L-Homoserine <=> NADPH + H+ + L-Aspartate4-semialdehyde in the cytosol. L-Homoserine:NADP+ oxidoreductase (EC 1.1.1.3), encoded by CELAL_RS10745 and CELAL_RS14600.
- ATP + Glycerate <=> ADP + H+ + 3-Phosphoglycerate in the cytosol. ATP:(R)-glycerate 3-phosphotransferase (EC 2.7.1.31), encoded by CELAL_RS19180.
- NAD + 3-Phosphoglycerate <=> NADH + H+ + 3-Phosphonooxypyruvate in the cytosol. 3-Phospho-D-glycerate:NAD+ 2-oxidoreductase (EC 1.1.1.95), encoded by CELAL_RS00220 and CELAL_RS09360 and CELAL_RS20835.
- 2-Oxoglutarate + phosphoserine <=> L-Glutamate + 3-Phosphonooxypyruvate in the cytosol. 3-Phosphoserine:2-oxoglutarate aminotransferase (EC 2.6.1.52), encoded by CELAL_RS20830.
- ATP + L-Homoserine <=> ADP + H+ + O-Phospho-L-homoserine in the cytosol. ATP:L-homoserine O-phosphotransferase (EC 2.7.1.39), encoded by CELAL_RS14595.
- H2O + O-Phospho-L-homoserine => Phosphate + L-Threonine in the cytosol. O-phospho-L-homoserine phosphate-lyase (adding water;L-threonine-forming) (EC 4.2.3.1, 4.2.99.2), encoded by CELAL_RS14580.
- L-Threonine => NH3 + 2-Oxobutyrate in the cytosol. L-threonine ammonia-lyase (2-oxobutanoate-forming) (EC 4.3.1.19), encoded by CELAL_RS18260.
- H2O + Cystathionine <=> NH3 + L-Cysteine + 2-Oxobutyrate in the cytosol. L-cystathionine cysteine-lyase (deaminating; 2-oxobutanoate-forming) (EC 4.4.1.1), encoded by CELAL_RS06000 and CELAL_RS16850.
- H2O + phosphoserine => Phosphate + L-Serine in the cytosol. O-phospho-L-serine phosphohydrolase (EC 3.1.3.3), encoded by CELAL_RS00220.
- L-Serine => NH3 + Pyruvate in the cytosol. L-serine ammonia-lyase (EC 4.2.1.13, 4.3.1.17, 4.3.1.19), encoded by CELAL_RS16930.
- H2O + Glycine + 5-10-Methylenetetrahydrofolate <=> L-Serine + Tetrahydrofolate in the cytosol. 5,10-Methylenetetrahydrofolate:glycine hydroxymethyltransferase (EC 2.1.2.1), encoded by CELAL_RS18310.
- L-Serine + Indoleglycerol phosphate => H2O + L-Tryptophan + Glyceraldehyde3-phosphate in the cytosol. L-serine hydro-lyase [adding 1-C-(indol-3-yl)glycerol 3-phosphate; L-tryptophan and glyceraldehyde-3-phosphate-forming] (EC 4.2.1.20), encoded by CELAL_RS11660 and CELAL_RS11655.
- Tetrahydrofolate + S-Aminomethyldihydrolipoylprotein => NH3 + 5-10-Methylenetetrahydrofolate + Dihydrolipolprotein in the cytosol. S-aminomethyldihydrolipoylprotein:(6S)-tetrahydrofolate aminomethyltransferase (ammonia-forming) (EC 2.1.2.10), encoded by CELAL_RS14565 and CELAL_RS10300.
- NAD + Dihydrolipolprotein <=> NADH + H+ + Lipoylprotein in the cytosol. dihydrolipoylprotein:NAD+ oxidoreductase (EC 1.8.1.4), encoded by CELAL_RS14350 or (CELAL_RS10300 and CELAL_RS03575) or CELAL_RS10300.
- Glycine + H+ + Lipoylprotein => CO2 + S-Aminomethyldihydrolipoylprotein in the cytosol. glycine:lipoylprotein oxidoreductase (decarboxylating and acceptor-aminomethylating) (EC 1.4.4.2), encoded by CELAL_RS03575.
- Acetyl-CoA + Glycine <=> CoA + L-2-Amino-acetoacetate in the cytosol. Acetyl-CoA:glycine C-acetyltransferase (EC 2.3.1.29), encoded by CELAL_RS17180 and CELAL_RS06385 and CELAL_RS15005.

Genes: CELAL_RS16930, CELAL_RS14350, CELAL_RS10300, CELAL_RS03575, CELAL_RS10745, CELAL_RS09340, CELAL_RS14600, CELAL_RS19180, CELAL_RS18310, CELAL_RS06575, CELAL_RS18260, CELAL_RS14595, CELAL_RS00220, CELAL_RS14580, CELAL_RS09360, CELAL_RS20835, CELAL_RS14565, CELAL_RS06000, CELAL_RS16850, CELAL_RS11660, CELAL_RS11655, CELAL_RS17180, CELAL_RS06385, CELAL_RS15005, CELAL_RS20830

Subsystem: Glycine, serine and threonine metabolism